Reactions with no subsystem in Sphingopyxis alaskensis (strain DSM 13593 / LMG 18877 / RB2256) (part 4 of 5)
Subsystem of Path2Models BMID000000141512, a genome-scale metabolic model of Sphingopyxis alaskensis (strain DSM 13593 / LMG 18877 / RB2256). It holds 679 reactions and 474 genes.

408. MNXR64198_i
   thioredoxin ⇌ thioredoxin disulfide + 2 e(-)  (intracellular)

409. MNXR61747_i, EC 3.4.11.5
   L-proline + a peptide ⇌ a L-prolyl peptide + H2O  (intracellular)
   Genes: MetaCyc_GHHY_2036_MONOMER

410. MNXR61958_i, EC 2.3.2.2
   5-L-glutamyl amino acid + a peptide ⇌ a (5-L-glutamyl)-L-peptide + an L-amino acid  (intracellular)
   Genes: MetaCyc_GHHY_682_MONOMER or MetaCyc_GHHY_2012_MONOMER

411. MNXR61739_i, EC 3.4.11.1, 3.4.11.14, 3.4.11.16, 3.4.11.9, 3.4.16.5, 3.4.17.1, 3.4.17.18, 3.4.17.19
   H2O + a peptide ⇌ an L-amino acid + a peptide  (intracellular)
   Genes: MetaCyc_GHHY_714_MONOMER or MetaCyc_GHHY_1786_MONOMER or MetaCyc_GHHY_2425_MONOMER

412. MNXR61750_i, EC 3.4.13.19
   dipeptide ⇌ 2 an L-amino acid  (intracellular)
   Genes: MetaCyc_GHHY_2347_MONOMER

413. MNXR61813_i, EC 3.4.24.71
   big endothelin ⇌ endothelin 1 + a peptide  (intracellular)
   Genes: MetaCyc_GHHY_1753_MONOMER

414. MNXR61806_i, EC 3.4.24.32, 3.5.1.28
   H2O + peptidoglycan ⇌ N-acetylmuramate + a peptide  (intracellular)
   Genes: MetaCyc_GHHY_1760_MONOMER or MetaCyc_GHHY_3215_MONOMER

415. MNXR61756_i, EC 3.4.14.2, 3.4.14.4, 3.4.15.1, 3.4.15.4, 3.4.15.5
   H2O + oligopeptide ⇌ a peptide + dipeptide  (intracellular)
   Genes: MetaCyc_GHHY_3203_MONOMER or MetaCyc_GHHY_456_MONOMER

416. MNXR61783_i, EC 3.4.21.83, 3.4.24.16, 3.4.24.70
   oligopeptide ⇌ a peptide  (intracellular)
   Genes: MetaCyc_GHHY_3037_MONOMER

417. MNXR61786_i, EC 3.4.21.89
   H2O + a peptide with a leader sequence ⇌ a leader sequence + a peptide  (intracellular)
   Genes: MetaCyc_GHHY_1221_MONOMER or MetaCyc_GHHY_1424_MONOMER

418. MNXR61880_i, EC 2.3.2.8
   protein polypeptide chain + Arg-tRNA(Arg) ⇌ tRNA(Arg) + a [protein]-L-arginine  (intracellular)
   Genes: MetaCyc_GHHY_342_MONOMER

419. MNXR49349_i, EC 3.5.3.15
   H2O + a [protein]-L-arginine ⇌ NH4(+) + a [protein]-L-citrulline  (intracellular)
   Genes: MetaCyc_GHHY_1035_MONOMER

420. RXN-14033
   alpha-aminobutyric acid + H2O ⇌ 2-oxobutanoate + NH4(+) + 2 H(+)  (intracellular)
   Genes: MetaCyc_GHHY_483_MONOMER

421. ATP:protein phosphotransferase, EC 2.7.1.13, 2.7.11.1, 2.7.11.10, 2.7.11.11, 2.7.11.12, 2.7.11.13, 2.7.11.17, 2.7.11.21, 2.7.11.22, 2.7.11.24, 2.7.11.25, 2.7.11.30, 2.7.11.8, 2.7.11.9, 2.7.12.1, 2.7.12.2
   ATP + protein polypeptide chain ⇌ a phosphoprotein + ADP  (intracellular)
   Genes: MetaCyc_GHHY_1387_MONOMER or MetaCyc_GHHY_2078_MONOMER

422. L-Leucyl-tRNA:protein leucyltransferase, EC 2.3.2.6
   Leu-tRNA(Leu) + protein polypeptide chain ⇌ L-leucyl-protein + polynucleotide  (intracellular)
   Genes: MetaCyc_GHHY_2326_MONOMER

423. MNXR61873_i, EC 3.1.1.29
   H2O + N-substituted aminoacyl-tRNA ⇌ an N-substituted amino acid + polynucleotide  (intracellular)
   Genes: MetaCyc_GHHY_1640_MONOMER

424. MNXR35271_i, EC 2.1.1.64
   H(+) + S-adenosyl-L-homocysteine + ubiquinol-9 ⇌ S-adenosyl-L-methionine + 3-demethylubiquinol-9  (intracellular)
   Genes: MetaCyc_GHHY_2176_MONOMER

425. MNXR23718_i, EC 2.1.1.64
   H(+) + ubiquinol-7 + S-adenosyl-L-homocysteine ⇌ S-adenosyl-L-methionine + 3-demethylubiquinol-7  (intracellular)
   Genes: MetaCyc_GHHY_2176_MONOMER

426. MNXR1632_i, EC 2.1.1.64
   H(+) + S-adenosyl-L-homocysteine + ubiquinol-8 ⇌ S-adenosyl-L-methionine + 3-demethylubiquinol-8  (intracellular)
   Genes: MetaCyc_GHHY_11_MONOMER

427. MNXR13760_i, EC 2.1.1.64
   H(+) + S-adenosyl-L-homocysteine + ubiquinol-6 ⇌ S-adenosyl-L-methionine + 3-demethylubiquinol-6  (intracellular)
   Genes: MetaCyc_GHHY_2176_MONOMER

428. MNXR23725_i, EC 2.1.1.64
   H(+) + S-adenosyl-L-homocysteine + ubiquinol-10 ⇌ S-adenosyl-L-methionine + 3-demethylubiquinol-10  (intracellular)

429. MNXR57541_i, EC 2.1.1.221
   H(+) + S-adenosyl-L-homocysteine + N1-methylguanine9 in tRNA ⇌ guanine9 in tRNA + S-adenosyl-L-methionine  (intracellular)
   Genes: MetaCyc_GHHY_2760_MONOMER

430. MNXR24277_i
   S-adenosyl-L-homocysteine + a methylated ribosomal protein L11 ⇌ S-adenosyl-L-methionine + a non-methylated ribosomal protein L11  (intracellular)
   Genes: MetaCyc_GHHY_554_MONOMER

431. MNXR57540_i, EC 2.1.1.228
   H(+) + S-adenosyl-L-homocysteine + N1-methylguanine37 in tRNA ⇌ guanine37 in tRNA + S-adenosyl-L-methionine  (intracellular)
   Genes: MetaCyc_GHHY_2760_MONOMER

432. RXN66-479
   phytenal: C20H38O + NAD(+) + H2O ⇌ phytenate: C20H37O2 + NADH(2-) + 2 H(+)  (intracellular)
   Genes: MetaCyc_GHHY_877_MONOMER or MetaCyc_GHHY_2488_MONOMER

433. MNXR24001_i, EC 1.2.1.3
   H2O + NAD(+) + 3-dimethylsulfoniopropionaldehyde ⇌ 2 H(+) + NADH(2-) + S,S-dimethyl-beta-propiothetin  (intracellular)
   Genes: MetaCyc_GHHY_877_MONOMER or MetaCyc_GHHY_2488_MONOMER

434. MNXR61443_i, EC 1.1.1.178
   H(+) + NADH(2-) + 2-methylacetoacetyl-CoA(4-) ⇌ 2-methyl-3-hydroxybutyryl-CoA + NAD(+)  (intracellular)
   Genes: MetaCyc_GHHY_3199_MONOMER

435. MNXR64201_i, EC 4.2.1.17
   H2O + 2-methylbut-2-enoyl-CoA ⇌ 2-methyl-3-hydroxybutyryl-CoA  (intracellular)
   Genes: MetaCyc_GHHY_297_MONOMER or MetaCyc_GHHY_858_MONOMER or MetaCyc_GHHY_859_MONOMER or MetaCyc_GHHY_882_MONOMER or MetaCyc_GHHY_915_MONOMER or MetaCyc_GHHY_1501_MONOMER or MetaCyc_GHHY_1657_MONOMER or MetaCyc_GHHY_1834_MONOMER or MetaCyc_GHHY_3097_MONOMER or MetaCyc_GHHY_3098_MONOMER or MetaCyc_GHHY_223_MONOMER or MetaCyc_GHHY_583_MONOMER or MetaCyc_GHHY_737_MONOMER or MetaCyc_GHHY_947_MONOMER

436. MNXR22555_i, EC 1.2.1.3
   H2O + D-glyceraldehyde 3-phosphate + NAD(+) ⇌ 2 H(+) + NADH(2-) + 3-phospho-D-glycerate  (intracellular)
   Genes: MetaCyc_GHHY_877_MONOMER or MetaCyc_GHHY_2488_MONOMER

437. RXN66-478
   phytol + NAD(+) ⇌ phytenal: C20H38O + NADH(2-) + H(+)  (intracellular)

438. (S)-3-methyl-2-oxopentanoate:NAD+ 2-oxidoreductase (CoA-methylbutanoylating), EC 1.2.1.-, 1.2.1.25
   CoA + (S)-3-methyl-2-oxovalerate + NAD(+) ⇌ NADH(2-) + CO(2) + 2-methylbutanoyl-CoA  (intracellular)
   Genes: MetaCyc_GHHY_2258_MONOMER

439. MNXR37192_i, EC 2.3.1.168
   2-methylbutanoyl-CoA + an [apo BCAA dehydrogenase E2 protein] N6-dihydrolipoyl-L-lysine ⇌ [lipoamide acyltransferase] N6-S-[2-methylbutanoyl]dihydrolipoyl-L-lysine + CoA  (intracellular)

440. MNXR20554_i, EC 1.2.4.4
   (S)-3-methyl-2-oxovalerate + an [apo BCAA dehydrogenase E2 protein] N6-lipoyl-L-lysine ⇌ [lipoamide acyltransferase] N6-S-[2-methylbutanoyl]dihydrolipoyl-L-lysine + CO(2)  (intracellular)
   Genes: MetaCyc_GHHY_1340_MONOMER or MetaCyc_GHHY_1342_MONOMER

441. MNXR64061_i, EC 6.4.1.3
   H(+) + 2-carboxyl-cerotoyl-CoA ⇌ hexacosanoyl-CoA + CO(2)  (intracellular)
   Genes: MetaCyc_GHHY_1549_MONOMER or MetaCyc_GHHY_1880_MONOMER

442. MNXR61836_i, EC 2.3.1.37
   H(+) + glycine + succinyl-CoA ⇌ CoA + CO(2) + 5-aminolevulinate  (intracellular)
   Genes: MetaCyc_GHHY_1213_MONOMER

443. MNXR24112_i, EC 1.2.4.1
   H(+) + pyruvate + a [pyruvate dehydrogenase E2 protein] N6-lipoyl-L-lysine ⇌ CO(2) + a [pyruvate dehydrogenase E2 protein] N6-S-acetyldihydrolipoyl-L-lysine  (intracellular)
   Genes: MetaCyc_GHHY_525_MONOMER or MetaCyc_GHHY_526_MONOMER

444. MNXR24111_i, EC 2.3.1.12
   CoA + a [pyruvate dehydrogenase E2 protein] N6-S-acetyldihydrolipoyl-L-lysine ⇌ a [pyruvate dehydrogenase E2 protein] N6-dihydrolipoyl-L-lysine + acetyl-CoA(4-)  (intracellular)

445. MNXR24110_i, EC 1.8.1.4
   H(+) + NADH(2-) + a [pyruvate dehydrogenase E2 protein] N6-lipoyl-L-lysine ⇌ a [pyruvate dehydrogenase E2 protein] N6-dihydrolipoyl-L-lysine + NAD(+)  (intracellular)
   Genes: MetaCyc_GHHY_1244_MONOMER or MetaCyc_GHHY_2258_MONOMER

446. MNXR62414_i, EC 1.2.1.3
   2 H(+) + NADH(2-) + (2-trans-6-trans)-farnesoate ⇌ (2E,6E)-farnesal + H2O + NAD(+)  (intracellular)
   Genes: MetaCyc_GHHY_877_MONOMER or MetaCyc_GHHY_2488_MONOMER

447. MNXR23091_i, EC 1.2.1.-
   2 H2O + L-1-piperideine-6-carboxylate + NAD(+) ⇌ H(+) + NADH(2-) + L-2-aminoadipate  (intracellular)
   Genes: MetaCyc_GHHY_1836_MONOMER

448. MNXR11285_i, EC 1.1.1.145
   H(+) + NADH(2-) + 17alpha-hydroxypregn-5-ene-3,20-dione ⇌ 17alpha-hydroxypregnenolone + NAD(+)  (intracellular)
   Genes: MetaCyc_GHHY_2169_MONOMER

449. MNXR20704_i, EC 1.2.1.3
   H2O + octanal + NAD(+) ⇌ 2 H(+) + NADH(2-) + octanoate  (intracellular)
   Genes: MetaCyc_GHHY_154_MONOMER or MetaCyc_GHHY_639_MONOMER or MetaCyc_GHHY_784_MONOMER or MetaCyc_GHHY_1836_MONOMER or MetaCyc_GHHY_877_MONOMER or MetaCyc_GHHY_2488_MONOMER

450. MNXR22367_i, EC 1.1.1.145
   H(+) + NADH(2-) + 3-oxo-24-ethyl-cholest-5-ene ⇌ sitosterol + NAD(+)  (intracellular)
   Genes: MetaCyc_GHHY_2169_MONOMER

451. MNXR22309_i, EC 1.1.1.145
   H(+) + NADH(2-) + cholest-5-en-3-one ⇌ cholesterol + NAD(+)  (intracellular)
   Genes: MetaCyc_GHHY_2169_MONOMER

452. MNXR19173_i, EC 1.1.1.145
   H(+) + NADH(2-) + a 3-oxo-δ5-steroid ⇌ a 3β-hydroxy-δ5-steroid + NAD(+)  (intracellular)
   Genes: MetaCyc_GHHY_2169_MONOMER

453. MNXR64148_i, EC 1.2.1.-
   H2O + fatty aldehyde + NAD(+) ⇌ 2 H(+) + NADH(2-) + a straight chain 2,3,4-saturated fatty acid  (intracellular)

454. MNXR24684_i, EC 1.1.1.145
   H(+) + NADH(2-) + pregn-5-ene-3,20-dione ⇌ pregnenolone + NAD(+)  (intracellular)
   Genes: MetaCyc_GHHY_2169_MONOMER

455. MNXR21503_i
   H(+) + NADH(2-) + 3-dehydrocholate ⇌ isocholate + NAD(+)  (intracellular)
   Genes: MetaCyc_GHHY_2169_MONOMER

456. MNXR4977_i, EC 1.1.1.58
   H(+) + NADH(2-) + D-tagaturonate ⇌ D-altronate + NAD(+)  (intracellular)
   Genes: MetaCyc_GHHY_3090_MONOMER

457. MNXR37188_i, EC 1.1.1.57
   H(+) + NADH(2-) + keto-D-fructuronate ⇌ D-mannonate + NAD(+)  (intracellular)
   Genes: MetaCyc_GHHY_3090_MONOMER

458. Secondary_alcohol:NAD+ oxidoreductase, EC 1.1.1.1, 1.1.1.-
   H(+) + NADH(2-) + ketone ⇌ a secondary alcohol + NAD(+)  (intracellular)
   Genes: MetaCyc_GHHY_108_MONOMER or MetaCyc_GHHY_364_MONOMER or MetaCyc_GHHY_864_MONOMER or MetaCyc_GHHY_1060_MONOMER or MetaCyc_GHHY_1741_MONOMER or MetaCyc_GHHY_1859_MONOMER or MetaCyc_GHHY_1865_MONOMER or MetaCyc_GHHY_2163_MONOMER or MetaCyc_GHHY_3116_MONOMER

459. MNXR62429_i, EC 1.1.1.35
   H(+) + NADH(2-) + acetoacetyl-CoA ⇌ (S)-3-hydroxybutanoyl-CoA(4-) + NAD(+)  (intracellular)
   Genes: MetaCyc_GHHY_3111_MONOMER

460. MNXR61626_i, EC 1.1.1.157
   H(+) + NADPH + acetoacetyl-CoA ⇌ (S)-3-hydroxybutanoyl-CoA(4-) + NADP(+)  (intracellular)
   Genes: MetaCyc_GHHY_3132_MONOMER

461. MNXR23861_i, EC 1.1.1.100
   H(+) + NADPH + an acetoacetyl-[acp] ⇌ NADP(+) + a (R)-3-hydroxybutanoyl-[acp]  (intracellular)
   Genes: MetaCyc_GHHY_1892_MONOMER or MetaCyc_GHHY_2329_MONOMER

462. MNXR20006_i, EC 4.2.1.59
   H2O + a crotonyl-[acp] ⇌ a (R)-3-hydroxybutanoyl-[acp]  (intracellular)
   Genes: MetaCyc_GHHY_1892_MONOMER or MetaCyc_GHHY_2329_MONOMER

463. MNXR23883_i, EC 1.3.1.39
   H(+) + NADPH + a trans hexadecenoyl-[acp] ⇌ a palmitoyl-[acp] + NADP(+)  (intracellular)
   Genes: MetaCyc_GHHY_1892_MONOMER or MetaCyc_GHHY_2329_MONOMER

464. MNXR62742_i, EC 1.1.1.100
   H(+) + NADPH + a 3-oxo-docosapentaenoyl [acp] ⇌ NADP(+) + 3R-hydroxy-docosapentaenoyl [acp]  (intracellular)

465. MNXR23882_i, EC 1.1.1.100
   H(+) + NADPH + a 3-oxo-palmitoyl-[acp] ⇌ an (R)-3-hydroxypalmitoyl-[acp] + NADP(+)  (intracellular)

466. MNXR20008_i, EC 4.2.1.59
   H2O + a trans hexadecenoyl-[acp] ⇌ an (R)-3-hydroxypalmitoyl-[acp]  (intracellular)

467. MNXR3146_i, EC 1.1.1.86
   H(+) + (S)-2-hydroxy-2-ethyl-3-oxobutanoate + NADPH ⇌ (2R,3R)-2,3-dihydroxy-3-methylpentanoate + NADP(+)  (intracellular)
   Genes: MetaCyc_GHHY_1486_MONOMER

468. MNXR62516_i, EC 1.2.1.-
   H(+) + H(+) + apo-4'-lycopenoate + NADPH ⇌ apo-4'-lycopenal + H2O + NADP(+)  (intracellular)
   Genes: MetaCyc_GHHY_154_MONOMER or MetaCyc_GHHY_639_MONOMER or MetaCyc_GHHY_784_MONOMER or MetaCyc_GHHY_1836_MONOMER

469. MNXR21848_i
   all-trans-3,4-didehydrolycopene ⇌ apo-4'-lycopenal  (intracellular)
   Genes: MetaCyc_GHHY_1013_MONOMER or MetaCyc_GHHY_1722_MONOMER

470. MNXR63167_i, EC 1.1.1.213, 1.1.1.50
   H(+) + 3-oxosteroid + NADPH ⇌ 3alpha-sterol + NADP(+)  (intracellular)
   Genes: MetaCyc_GHHY_901_MONOMER

471. RXN-14023
   glycolaldehyde + H(+) + NADPH ⇌ ethylene glycol + NADP(+)  (intracellular)
   Genes: MetaCyc_GHHY_154_MONOMER or MetaCyc_GHHY_639_MONOMER or MetaCyc_GHHY_784_MONOMER or MetaCyc_GHHY_1836_MONOMER

472. MNXR5632_i, EC 1.1.1.-, 1.1.1.42
   H(+) + oxalatosuccinate(3-) + NADPH ⇌ D-threo-isocitrate(3-) + NADP(+)  (intracellular)

473. MNXR444_i, EC 4.2.1.3
   H2O + cis-aconitate(3-) ⇌ D-threo-isocitrate(3-)  (intracellular)

474. RXN-14047
   citrate ⇌ D-threo-isocitrate(3-)  (intracellular)
   Genes: MetaCyc_GHHY_2126_MONOMER

475. MNXR3069_i, EC 1.1.1.42
   D-threo-isocitrate(3-) + NADP(+) ⇌ CO(2) + 2-oxoglutarate + NADPH  (intracellular)

476. R03758, EC 1.1.1.103
   2 H(+) + L-2-amino-3-oxobutanoate ⇌ ammonioacetone + CO(2)  (intracellular)

477. MNXR63796_i, EC 2.3.1.41
   H(+) + a dodecanoyl-[acp] + malonyl-CoA ⇌ CoA + CO(2) + a 3-oxo-myristoyl-[acp]  (intracellular)
   Genes: MetaCyc_GHHY_280_MONOMER or MetaCyc_GHHY_1432_MONOMER or MetaCyc_GHHY_1892_MONOMER or MetaCyc_GHHY_2329_MONOMER or MetaCyc_GHHY_3187_MONOMER

478. 4-(phosphonooxy)threonine:NAD oxidoreductase, EC 1.1.1.262
   NADH(2-) + 3-ammonio-2-oxopropyl phosphate(1-) + CO(2) ⇌ 4-(phosphonooxy)-L-threonine + NAD(+)  (intracellular)
   Genes: MetaCyc_GHHY_1491_MONOMER

479. MNXR21331_i, EC 1.1.1.35
   H(+) + NADH(2-) + 4-hydroxybenzoyl-acetyl-CoA ⇌ 3-(4-hydroxyphenyl)-3-hydroxy-propionyl-CoA + NAD(+)  (intracellular)
   Genes: MetaCyc_GHHY_3111_MONOMER

480. MNXR21330_i, EC 4.2.1.17
   H2O + 4-coumaroyl-CoA ⇌ 3-(4-hydroxyphenyl)-3-hydroxy-propionyl-CoA  (intracellular)
   Genes: MetaCyc_GHHY_297_MONOMER or MetaCyc_GHHY_858_MONOMER or MetaCyc_GHHY_859_MONOMER or MetaCyc_GHHY_882_MONOMER or MetaCyc_GHHY_915_MONOMER or MetaCyc_GHHY_1501_MONOMER or MetaCyc_GHHY_1657_MONOMER or MetaCyc_GHHY_1834_MONOMER or MetaCyc_GHHY_3097_MONOMER or MetaCyc_GHHY_3098_MONOMER or MetaCyc_GHHY_223_MONOMER or MetaCyc_GHHY_583_MONOMER or MetaCyc_GHHY_737_MONOMER or MetaCyc_GHHY_947_MONOMER

481. MNXR62629_i, EC 1.1.1.35
   H(+) + NADH(2-) + 3-oxohexanoyl-CoA ⇌ (S)-3-hydroxyhexanoyl-CoA + NAD(+)  (intracellular)
   Genes: MetaCyc_GHHY_3111_MONOMER

482. MNXR62610_i, EC 1.1.1.35
   H(+) + NADH(2-) + 3-oxodecanoyl-CoA ⇌ (S)-3-hydroxydecanoyl-CoA + NAD(+)  (intracellular)
   Genes: MetaCyc_GHHY_3111_MONOMER

483. MNXR22345_i, EC 1.1.1.35
   H(+) + NADH(2-) + 3-[(3aS,4S,5R,7aS)-5-hydroxy-7a-methyl-1-oxo-octahydro-1H-inden-4-yl]-3-oxopropanoyl-CoA ⇌ NAD(+) + 3-[(3aS,4S,5R,7aS)-5-hydroxy-7a-methyl-1-oxo-octahydro-1H-inden-4-yl]-3-hydroxypropanoyl-CoA  (intracellular)
   Genes: MetaCyc_GHHY_3111_MONOMER

484. MNXR22344_i, EC 4.2.1.-
   H2O + (2E)-3-[(3aS,4S,5R,7aS)-5-hydroxy-7a-methyl-1-oxo-octahydro-1H-inden-4-yl]prop-2-enoyl-CoA ⇌ 3-[(3aS,4S,5R,7aS)-5-hydroxy-7a-methyl-1-oxo-octahydro-1H-inden-4-yl]-3-hydroxypropanoyl-CoA  (intracellular)

485. MNXR22320_i, EC 1.1.1.35
   H(+) + NADH(2-) + 3,24-dioxocholest-4-en-26-oyl-CoA ⇌ NAD(+) + 24-hydroxy-3-oxocholest-4-en-26-oyl-CoA  (intracellular)
   Genes: MetaCyc_GHHY_3111_MONOMER

486. MNXR22319_i, EC 4.2.1.-
   H2O + 3-oxocholest-4,24-dien-26-oyl-CoA ⇌ 24-hydroxy-3-oxocholest-4-en-26-oyl-CoA  (intracellular)

487. MNXR22552_i, EC 1.1.1.-
   NADH(2-) + CO(2) + D-ribulose 5-phosphate(2-) ⇌ 6-phosphonatooxy-D-gluconate + NAD(+)  (intracellular)

488. Dihydrolipoamide:NAD+ oxidoreductase, EC 1.8.1.4
   H(+) + NADH(2-) + lipoamide ⇌ (R)-dihydrolipoamide + NAD(+)  (intracellular)
   Genes: MetaCyc_GHHY_1244_MONOMER or MetaCyc_GHHY_2258_MONOMER or MetaCyc_GHHY_121_MONOMER

489. MNXR61473_i, EC 1.8.1.4
   H(+) + NADH(2-) + a [lipoyl-carrier protein] N6-lipoyl-L-lysine ⇌ a [lipoyl-carrier protein] N6-dihydrolipoyl-L-lysine + NAD(+)  (intracellular)
   Genes: MetaCyc_GHHY_1244_MONOMER or MetaCyc_GHHY_2258_MONOMER or MetaCyc_GHHY_121_MONOMER

490. MNXR22918_i, EC 1.8.1.4
   H(+) + NADH(2-) + an [apo BCAA dehydrogenase E2 protein] N6-lipoyl-L-lysine ⇌ an [apo BCAA dehydrogenase E2 protein] N6-dihydrolipoyl-L-lysine + NAD(+)  (intracellular)
   Genes: MetaCyc_GHHY_1244_MONOMER or MetaCyc_GHHY_2258_MONOMER

491. MNXR22917_i, EC 1.8.1.4
   H(+) + NADH(2-) + a [2-oxoglutarate dehydrogenase E2 protein] N6-lipoyl-L-lysine ⇌ a [2-oxoglutarate dehydrogenase E2 protein] N6-dihydrolipoyl-L-lysine + NAD(+)  (intracellular)
   Genes: MetaCyc_GHHY_1244_MONOMER or MetaCyc_GHHY_2258_MONOMER

492. linalool,NADH:oxygen oxidoreductase (8-hydroxylating), EC 1.14.13.-, 1.14.13.151
   H(+) + NADH(2-) + linalool + dioxygen ⇌ (6E)-8-hydroxylinalool + H2O + NAD(+)  (intracellular)
   Genes: MetaCyc_GHHY_2906_MONOMER

493. linalool,NADH:oxygen oxidoreductase (8-hydroxylating), EC 1.14.13.151
   3 H2O + (6E)-8-oxolinalool + 2 NAD(+) ⇌ 2 H(+) + 2 NADH(2-) + linalool + 2 dioxygen  (intracellular)
   Genes: MetaCyc_GHHY_2906_MONOMER

494. MNXR62693_i, EC 1.2.1.-
   4 H(+) + NADH(2-) + 3-oxocholest-4-en-26-oate ⇌ 3-oxocholest-4-en-26-al + H2O + NAD(+)  (intracellular)
   Genes: MetaCyc_GHHY_2051_MONOMER

495. MNXR62694_i, EC 1.1.1.-
   H(+) + NADH(2-) + dioxygen + 3-oxocholest-4-en-26-ol ⇌ 3-oxocholest-4-en-26-al + 2 H2O + NAD(+)  (intracellular)
   Genes: MetaCyc_GHHY_2051_MONOMER

496. MNXR62331_i, EC 1.2.1.27
   H(+) + NADH(2-) + bicarbonate + propanoyl-CoA ⇌ CoA + H2O + NAD(+) + (S)-methylmalonate semialdehyde  (intracellular)

497. RXN-14056
   (R)-methylmalonate-semialdehyde ⇌ (S)-methylmalonate semialdehyde  (intracellular)

498. R04049, EC 1.1.1.125
   H(+) + NADH(2-) + 3-dehydro-2-deoxy-D-gluconate ⇌ 2-deoxy-D-gluconate + NAD(+)  (intracellular)
   Genes: MetaCyc_GHHY_3078_MONOMER

499. MNXR37809_i, EC 1.13.11.11, 1.13.11.52
   2 H(+) + dioxygen + L-tryptophan zwitterion ⇌ N-formylkynurenine  (intracellular)
   Genes: MetaCyc_GHHY_1405_MONOMER

500. (S)-2-Hydroxy-acid:oxygen 2-oxidoreductase, EC 1.1.3.15
   hydrogen peroxide + a 2-oxocarboxylate ⇌ a (2S)-2-hydroxycarboxylate + dioxygen  (intracellular)
   Genes: MetaCyc_GHHY_1872_MONOMER

501. MNXR26753_i, EC 1.10.3.9
   2 plastoquinol-9 + dioxygen ⇌ 2 plastoquinone-9 + 2 H2O + 4 hnu  (intracellular)
   Genes: MetaCyc_GHHY_1321_MONOMER

502. MNXR19333_i, EC 1.13.12.16
   nitroethane + dioxygen ⇌ nitrite + acetaldehyde + MNXM9214_i  (intracellular)
   Genes: MetaCyc_GHHY_778_MONOMER or MetaCyc_GHHY_928_MONOMER or MetaCyc_GHHY_1156_MONOMER or MetaCyc_GHHY_1255_MONOMER or MetaCyc_GHHY_1661_MONOMER or MetaCyc_GHHY_2180_MONOMER

503. MNXR63891_i, EC 4.1.2.5
   2-amino-3-hydroxybutanoic acid ⇌ glycine + acetaldehyde  (intracellular)
   Genes: MetaCyc_GHHY_3217_MONOMER

504. MNXR1047_i, EC 1.11.1.6
   2 H2O + acetaldehyde ⇌ hydrogen peroxide + ethanol  (intracellular)
   Genes: MetaCyc_GHHY_2179_MONOMER

505. MNXR36124_i, EC 3.4.11.2
   S-alkyl-L-cysteine + glycine ⇌ a [Cys-Gly]-S-conjugate + H2O  (intracellular)
   Genes: MetaCyc_GHHY_475_MONOMER

506. MNXR63160_i, EC 3.4.11.2
   H2O + 4-hydroxy-2-nonenal-[Cys-Gly] conjugate ⇌ glycine + 4-hydroxy-2-nonenal-[L-Cys] conjugate  (intracellular)

507. MNXR22261_i, EC 1.4.3.19
   H(+) + 2-iminoacetate + hydrogen peroxide ⇌ glycine + dioxygen  (intracellular)

508. MNXR55404_i, EC 1.14.14.5
   H(+) + H2O + glycolaldehyde + flavin mononucleotide + HSO(3)(-) ⇌ 2-hydroxyethane-1-sulfonate + FMNH2 + dioxygen  (intracellular)
   Genes: MetaCyc_GHHY_1684_MONOMER

509. MNXR55407_i, EC 1.14.14.5
   H(+) + butanal + H2O + flavin mononucleotide + HSO(3)(-) ⇌ FMNH2 + dioxygen + butane-1-sulfonate  (intracellular)
   Genes: MetaCyc_GHHY_1684_MONOMER

510. superoxide:superoxide oxidoreductase, EC 1.15.1.1
   2 H(+) + 2 superoxide ⇌ hydrogen peroxide + dioxygen  (intracellular)
   Genes: MetaCyc_GHHY_290_MONOMER

511. MNXR61914_i, EC 1.9.3.1
   2 H2O + 4 ferricytochrome c ⇌ 4 a reduced c-type cytochrome + dioxygen  (intracellular)
   Genes: MetaCyc_GHHY_1415_MONOMER or MetaCyc_GHHY_1521_MONOMER or MetaCyc_GHHY_1522_MONOMER or MetaCyc_GHHY_1697_MONOMER or MetaCyc_GHHY_1699_MONOMER or MetaCyc_GHHY_2341_MONOMER or MetaCyc_GHHY_1418_MONOMER or MetaCyc_GHHY_1419_MONOMER or MetaCyc_GHHY_1523_MONOMER

512. MNXR61976_i, EC 1.7.2.-
   H2O + 2 ferricytochrome c + hydroxylamine ⇌ 5 H(+) + nitrite + 2 a reduced c-type cytochrome  (intracellular)

513. MNXR63084_i
   a reduced c-type cytochrome + an oxidized cytochrome c554 ⇌ a reduced cytochrome c554 + ferricytochrome c  (intracellular)

514. MNXR61449_i, EC 1.10.2.2
   2 a reduced c-type cytochrome + L-glutamine residue ⇌ an ubiquinol + 2 ferricytochrome c  (intracellular)
   Genes: MetaCyc_GHHY_1359_MONOMER

515. RXN-13907
   L-phenylalanine + 10-formyltetrahydrofolate(2-) + dioxygen ⇌ L-tyrosine zwitterion + 10-formyltetrahydrofolate-4a-carbinolamine: C20H21N7O8  (intracellular)
   Genes: MetaCyc_GHHY_553_MONOMER or MetaCyc_GHHY_1406_MONOMER

516. L-phenylalanine,tetrahydrobiopterin:oxygen oxidoreductase(4-hydroxylating), EC 1.14.16.1
   5,6,7,8-tetrahydrobiopterin + dioxygen + L-phenylalanine ⇌ 4a-hydroxytetrahydrobiopterin + L-tyrosine zwitterion  (intracellular)
   Genes: MetaCyc_GHHY_553_MONOMER or MetaCyc_GHHY_1406_MONOMER

517. MNXR7076_i, EC 4.1.1.68
   H(+) + (3E)-5-oxopent-3-ene-1,2,5-tricarboxylate ⇌ CO(2) + 2-oxohept-3-enedioate  (intracellular)
   Genes: MetaCyc_GHHY_1400_MONOMER

518. R09094
   H(+) + formate ⇌ CO(2) + H2  (intracellular)
   Genes: MetaCyc_GHHY_1276_MONOMER

519. MNXR63898_i, EC 1.12.99.6
   2 H(+) + H2 + a menaquinone ⇌ 2 H(+) + a menaquinol  (intracellular)
   Genes: MetaCyc_GHHY_3240_MONOMER

520. MNXR52452_i, EC 1.1.5.4
   a menaquinol + oxaloacetate ⇌ a menaquinone + (S)-malate  (intracellular)

521. MNXR63934_i, EC 1.3.5.3
   protoporphyrinogen(2-) + 3 a menaquinone ⇌ 3 a menaquinol + Protoporphyrin  (intracellular)

522. MNXR52112_i, EC 1.3.5.4
   succinate(2-) + a menaquinone ⇌ a menaquinol + fumarate(2-)  (intracellular)
   Genes: MetaCyc_GHHY_3075_MONOMER

523. MNXR22505_i, EC 4.3.2.1
   L-canavanine + fumarate(2-) ⇌ canavaninosuccinate  (intracellular)
   Genes: MetaCyc_GHHY_201_MONOMER

524. RXN-14014
   (4S)-4-hydroxy-2,3,4,5-tetrahydro-(2S)-dipicolinate + NADPH + H(+) ⇌ (S)-2,3,4,5-tetrahydrodipicolinate(2-) + NADP(+) + H2O  (intracellular)
   Genes: MetaCyc_GHHY_2787_MONOMER

525. MNXR64196_i, EC 2.3.1.117
   H2O + (S)-2,3,4,5-tetrahydrodipicolinate(2-) + succinyl-CoA ⇌ CoA + L-2-succinylamino-6-oxoheptanedioate(3-)  (intracellular)
   Genes: MetaCyc_GHHY_2869_MONOMER

526. Acetyl-CoA:gentamicin-C N3-acetyltransferase, EC 2.3.1.60, 2.3.1.81
   CoA + N3'-acetylgentamicin C ⇌ acetyl-CoA(4-) + gentamicin C  (intracellular)
   Genes: MetaCyc_GHHY_627_MONOMER

527. MNXR63875_i, EC 6.4.1.2
   a biotinylated [BCCP dimer] + malonyl-CoA ⇌ a carboxylated-biotinylated [BCCP dimer] + acetyl-CoA(4-)  (intracellular)
   Genes: MetaCyc_GHHY_1822_MONOMER

528. MNXR61888_i, EC 2.3.1.5
   aromatic amine + acetyl-CoA(4-) ⇌ CoA + N-phenylacetamide  (intracellular)
   Genes: MetaCyc_GHHY_2409_MONOMER

529. RXN-13871
   3-amino-4-hydroxybenzaldehyde + acetyl-CoA(4-) ⇌ 3-acetylamino-4-hydroxybenzaldehyde: C9H9NO3 + CoA  (intracellular)

530. RXN-13870
   3-amino-4-hydroxybenzoate: C7H6NO3 + acetyl-CoA(4-) ⇌ 3-acetylamino-4-hydroxybenzoate: C9H8NO4 + CoA  (intracellular)

531. MNXR61851_i, EC 2.3.1.9
   CoA + acetoacetyl-CoA ⇌ 2 acetyl-CoA(4-)  (intracellular)
   Genes: MetaCyc_GHHY_897_MONOMER or MetaCyc_GHHY_783_MONOMER or MetaCyc_GHHY_1011_MONOMER or MetaCyc_GHHY_1251_MONOMER or MetaCyc_GHHY_1660_MONOMER or MetaCyc_GHHY_1835_MONOMER or MetaCyc_GHHY_2938_MONOMER or MetaCyc_GHHY_3200_MONOMER

532. MNXR62028_i, EC 2.3.1.9
   CoA + 2-methylacetoacetyl-CoA(4-) ⇌ acetyl-CoA(4-) + propanoyl-CoA  (intracellular)
   Genes: MetaCyc_GHHY_783_MONOMER or MetaCyc_GHHY_1011_MONOMER or MetaCyc_GHHY_1251_MONOMER or MetaCyc_GHHY_1660_MONOMER or MetaCyc_GHHY_1835_MONOMER or MetaCyc_GHHY_2938_MONOMER or MetaCyc_GHHY_3200_MONOMER

533. MNXR62625_i, EC 2.3.1.9
   CoA + β-ketovaleryl-CoA ⇌ acetyl-CoA(4-) + propanoyl-CoA  (intracellular)
   Genes: MetaCyc_GHHY_783_MONOMER or MetaCyc_GHHY_1011_MONOMER or MetaCyc_GHHY_1251_MONOMER or MetaCyc_GHHY_1660_MONOMER or MetaCyc_GHHY_1835_MONOMER or MetaCyc_GHHY_2938_MONOMER or MetaCyc_GHHY_3200_MONOMER

534. MNXR62672_i, EC 2.3.1.176
   CoA + 3,24-dioxocholest-4-en-26-oyl-CoA ⇌ 3-oxochol-4-en-24-oyl-CoA + propanoyl-CoA  (intracellular)
   Genes: MetaCyc_GHHY_3200_MONOMER

535. MNXR21332_i, EC 2.3.1.16
   CoA + 4-hydroxybenzoyl-acetyl-CoA ⇌ acetyl-CoA(4-) + 4-hydroxybenzoyl-CoA(4-)  (intracellular)
   Genes: MetaCyc_GHHY_897_MONOMER or MetaCyc_GHHY_111_MONOMER or MetaCyc_GHHY_1010_MONOMER or MetaCyc_GHHY_2195_MONOMER

536. MNXR63113_i, EC 2.3.1.16
   CoA + 3-oxodecanoyl-CoA ⇌ acetyl-CoA(4-) + octanoyl-CoA(4-)  (intracellular)

537. MNXR62627_i, EC 2.3.1.16
   CoA + 3-oxohexanoyl-CoA ⇌ acetyl-CoA(4-) + butanoyl-CoA  (intracellular)

538. MNXR22325_i, EC 2.3.1.16
   CoA + 3,22-dioxochol-4-en-24-oyl-CoA ⇌ acetyl-CoA(4-) + 3-oxo-23,24-bisnorchol-4-en-22-oyl-CoA  (intracellular)
   Genes: MetaCyc_GHHY_111_MONOMER or MetaCyc_GHHY_1010_MONOMER or MetaCyc_GHHY_2195_MONOMER

539. MNXR20180_i, EC 1.3.8.1
   crotonoyl-CoA(4-) + a reduced electron-transfer flavoprotein ⇌ an oxidized electron-transfer flavoprotein + butanoyl-CoA  (intracellular)

540. MNXR36760_i, EC 1.3.8.5
   an oxidized electron-transfer flavoprotein + 2-methylbutanoyl-CoA ⇌ a reduced electron-transfer flavoprotein + 2-methylbut-2-enoyl-CoA  (intracellular)

541. MNXR63112_i, EC 1.3.8.7
   an oxidized electron-transfer flavoprotein + decanoyl-CoA ⇌ a reduced electron-transfer flavoprotein + trans-dec-2-enoyl-CoA  (intracellular)
   Genes: MetaCyc_GHHY_3096_MONOMER

542. MNXR62459_i, EC 1.3.8.7
   an oxidized electron-transfer flavoprotein + a medium-chain 2,3,4-saturated fatty acyl CoA ⇌ a reduced electron-transfer flavoprotein + a medium-chain trans-2,3-dehydroacyl-CoA  (intracellular)
   Genes: MetaCyc_GHHY_3096_MONOMER

543. MNXR61857_i, EC 1.3.8.-
   an oxidized electron-transfer flavoprotein + a 2,3,4-saturated fatty acyl CoA ⇌ a reduced electron-transfer flavoprotein + a trans-2-enoyl-CoA  (intracellular)
   Genes: MetaCyc_GHHY_3096_MONOMER

544. MNXR20332_i, EC 5.3.3.8
   a cis-3-enoyl-CoA ⇌ a trans-2-enoyl-CoA  (intracellular)
   Genes: MetaCyc_GHHY_3111_MONOMER

545. MNXR22911_i, EC 4.2.1.119
   H2O + a trans-2-enoyl-CoA ⇌ a (3R)-3-hydroxyacyl-CoA  (intracellular)
   Genes: MetaCyc_GHHY_297_MONOMER or MetaCyc_GHHY_858_MONOMER or MetaCyc_GHHY_859_MONOMER or MetaCyc_GHHY_882_MONOMER or MetaCyc_GHHY_915_MONOMER or MetaCyc_GHHY_1501_MONOMER or MetaCyc_GHHY_1657_MONOMER or MetaCyc_GHHY_1834_MONOMER or MetaCyc_GHHY_3097_MONOMER or MetaCyc_GHHY_3098_MONOMER